BiGG (Jingyi-Cai/OptME): Vitamin B12 metabolism
Organism: an organism or community that the file does not name
3 reactions.
The model file names no subsystems; reactions are grouped by the subsystem or pathway that their identifiers have in BiGG, VMH, KEGG or MetaCyc, so a group may be only a fragment of its pathway.

reaction | equation | compartment | EC | gene rule | PMID
CBLATm: Cob(I)alamin adenosyltransferase, mitochondrial | ATP + Cob(I)alamin + H+ => Adenosylcobalamin + Inorganic triphosphate | mitochondrion | 2.5.1.17 | - | -
CBL2OR: NADH:cob(III)alamine oxidoreductase | 2 Aquacob(III)alamin + H+ + NADH => 2 Cob II alamin C62H88CoN13O14P + 2 H2O + NAD+ | cytosol | 1.16.1.3 | - | -
RE2493C: RE2493 | S-Adenosyl-L-methionine + Cob II alamin C62H88CoN13O14P => Methylcobalamin + S-Adenosyl-L-homocysteine + 4 H+ | cytosol | - | - | -